SRR9220522.asm1 (Gibbons-Lab/2021_microbiome_course_data): Xylan Metabolism
Organism: an organism or community that the file does not name
4 reactions and 2 genes.
The model file names no subsystems; reactions are grouped by the subsystem or pathway that their identifiers have in BiGG, VMH, KEGG or MetaCyc, so a group may be only a fragment of its pathway.

reaction | equation | compartment | EC | gene rule | PMID
GLCURS1: Alpha-glucuronidase, de-branching xylan | H2O + Xylan (4 backbone units, 1 glcur side chain) <-> D-Glucuronate + Xylotetraose | cytosol | - | - | -
XYLOS1: Exo-xylosidase | 3 H2O + Xylotetraose <-> 4 D-Xylose | cytosol | - | k141_17_231 or k141_17_235 | -
XYLOS2: Exo-xylosidase | 2 H2O + Xylotriose <-> 3 D-Xylose | cytosol | - | k141_17_231 or k141_17_235 | -
XYLOS3: Exo-xylosidase | H2O + Xylobiose <-> 2 D-Xylose | cytosol | - | k141_17_231 or k141_17_235 | -